A KEGG organism pathway
Organism: Paracoccus aestuarii (Prokaryotes > Bacteria > Alphaproteobacteria > Paracoccus) (part 7 of 8)
Genes are placed on KEGG's reference pathway by orthology. The organism may not use every step.

## Further reactions
- CDP <=> CMP. ATP + CMP <=> ADP + CDP (R00512, EC 2.7.4.25). Catalysed by CMP/dCMP kinase: JHW48_11255.
- dCTP <=> dUTP. dCTP + H2O <=> dUTP + Ammonia (R02325, EC 3.5.4.13). Catalysed by dCTP deaminase: JHW48_02705.
- dUDP <=> dUMP. ATP + dUMP <=> ADP + dUDP (R02098, EC 2.7.4.9). Catalysed by dTMP kinase: tmk.
- D-Lysine <=> 6-Amino-2-oxohexanoate. D-Lysine + 2-Oxo acid <=> 6-Amino-2-oxohexanoate + D-Amino acid (R02851, EC 2.6.1.21). Catalysed by D-alanine transaminase: JHW48_04010.
- L-Serine <=> Dehydroalanine. L-Serine <=> Dehydroalanine + H2O (R00590, EC 4.3.1.17). Catalysed by L-serine dehydratase: JHW48_11495.
- L-Serine <=> 5,10-Methylenetetrahydromethanopterin. L-Serine + 5,6,7,8-Tetrahydromethanopterin <=> 5,10-Methylenetetrahydromethanopterin + Glycine + H2O (R09099, EC 2.1.2.1). Catalysed by glycine hydroxymethyltransferase: JHW48_10080.
- N-Acetyl-D-glucosamine <=> N-Acetyl-alpha-D-glucosamine 1-phosphate. N-Acetyl-D-glucosamine + ATP <=> N-Acetyl-alpha-D-glucosamine 1-phosphate + ADP (R08968, EC 2.7.1.162, 2.7.1.-). Catalysed by N-acetylmuramate 1-kinase: tsaE.
- Chitobiose <=> N-Acetyl-D-glucosamine. Chitobiose + H2O <=> 2 N-Acetyl-D-glucosamine (R00022, EC 3.2.1.52). Catalysed by beta-N-acetylhexosaminidase: JHW48_02680.
- Uroporphyrinogen I <=> Coproporphyrinogen I. Uroporphyrinogen I <=> Coproporphyrinogen I + 4 CO2 (R04972, EC 4.1.1.37). Catalysed by uroporphyrinogen decarboxylase: JHW48_09830.
- Heme <=> Heme O. Heme + H2O + trans,trans-Farnesyl diphosphate <=> Heme O + Diphosphate (R07411, EC 2.5.1.141). Catalysed by heme o synthase: JHW48_12625.
- Heme O <=> Heme A. Heme O + H2O + 2 Acceptor <=> Heme A + 2 Reduced acceptor (R07412, EC 1.17.99.9). Catalysed by heme a synthase: JHW48_10845.
- Hydroxyproline <=> L-1-Pyrroline-3-hydroxy-5-carboxylate. Hydroxyproline + NAD+ <=> L-1-Pyrroline-3-hydroxy-5-carboxylate + NADH + H+ (R03291, EC 1.5.1.2). Catalysed by pyrroline-5-carboxylate reductase: JHW48_04075.
- Hydroxyproline <=> L-1-Pyrroline-3-hydroxy-5-carboxylate. Hydroxyproline + NADP+ <=> L-1-Pyrroline-3-hydroxy-5-carboxylate + NADPH + H+ (R03293, EC 1.5.1.2). Catalysed by pyrroline-5-carboxylate reductase: JHW48_04075.
- alpha-D-Ribose 1-phosphate <=> D-Ribose 5-phosphate (R01057, EC 5.4.2.7). Catalysed by phosphopentomutase: JHW48_09850.
- UMP <=> UTP. UTP + H2O <=> UMP + Diphosphate (R00662, EC 3.6.1.9, 3.6.1.-). Catalysed by nucleoside triphosphate diphosphatase: mazG; nucleoside triphosphate pyrophosphatase: maf.
- UMP <=> Uridine. UMP + H2O <=> Uridine + Orthophosphate (R00963, EC 3.1.3.5). Catalysed by 5'/3'-nucleotidase: surE; 5'-nucleotidase / UDP-sugar diphosphatase: JHW48_08140.
- UMP <=> Uracil. UMP + Diphosphate <=> Uracil + 5-Phospho-alpha-D-ribose 1-diphosphate (R00966, EC 2.4.2.9). Catalysed by uracil phosphoribosyltransferase: upp (JHW48_09840).
- Thiamin diphosphate <=> Thiamin monophosphate. Thiamin diphosphate + H2O <=> Thiamin monophosphate + Orthophosphate (R00615, EC 3.6.1.-). Catalysed by ribosome biogenesis GTPase / thiamine phosphate phosphatase: rsgA.
- Thiamin diphosphate <=> Thiamin triphosphate. Thiamin diphosphate + ADP <=> Thiamin triphosphate + AMP (R11319, EC 2.7.4.3). Catalysed by adenylate kinase: JHW48_03595.
- Inositol 1-phosphate <=> myo-Inositol. Inositol 1-phosphate + H2O <=> myo-Inositol + Orthophosphate (R01185, EC 3.1.3.25). Catalysed by myo-inositol-1(or 4)-monophosphatase: JHW48_00420, JHW48_02215, JHW48_07655.
- myo-Inositol <=> 2,4,6/3,5-Pentahydroxycyclohexanone. myo-Inositol + NAD+ <=> 2,4,6/3,5-Pentahydroxycyclohexanone + NADH + H+ (R01183, EC 1.1.1.18). Catalysed by myo-inositol 2-dehydrogenase / D-chiro-inositol 1-dehydrogenase: iolG (JHW48_16995).
- 2,4,6/3,5-Pentahydroxycyclohexanone <=> 3D-3,5/4-Trihydroxycyclohexane-1,2-dione. 2,4,6/3,5-Pentahydroxycyclohexanone <=> 3D-3,5/4-Trihydroxycyclohexane-1,2-dione + H2O (R02782, EC 4.2.1.44). Catalysed by inosose dehydratase: iolE (JHW48_17030).
- 3D-3,5/4-Trihydroxycyclohexane-1,2-dione <=> 5-Deoxy-D-glucuronate. 3D-3,5/4-Trihydroxycyclohexane-1,2-dione + H2O <=> 5-Deoxy-D-glucuronate (R08603, EC 3.7.1.22). Catalysed by 3D-(3,5/4)-trihydroxycyclohexane-1,2-dione acylhydrolase (decyclizing): iolD (JHW48_17025).
- 5-Deoxy-D-glucuronate <=> 2-Deoxy-5-keto-D-gluconic acid (R08503, EC 5.3.1.30). Catalysed by 5-deoxy-glucuronate isomerase: iolB (JHW48_17035).
- Links Menaquinol and Menaquinone. 2 Menaquinol + Oxygen + n H+ <=> 2 Menaquinone + 2 H2O + n H+ (R09492, EC 7.1.1.5). Catalysed by cytochrome aa3-600 menaquinol oxidase subunit II: coxB (JHW48_09045).
- 4-Hydroxybenzoate <=> 3,4-Dihydroxybenzoate. 4-Hydroxybenzoate + Oxygen + NADPH + H+ <=> 3,4-Dihydroxybenzoate + NADP+ + H2O (R01298, EC 1.14.13.2). Catalysed by p-hydroxybenzoate 3-monooxygenase: pobA (JHW48_16335), pobA (JHW48_17395).
- 2-Polyprenyl-6-methoxyphenol <=> 2-Polyprenyl-6-methoxy-1,4-benzoquinone. 2-Polyprenyl-6-methoxyphenol + Oxygen <=> 2-Polyprenyl-6-methoxy-1,4-benzoquinone + H2O (R08773, EC 1.14.13.-). Catalysed by 2-octaprenyl-6-methoxyphenol hydroxylase: JHW48_00750, JHW48_02235.
- 2-Polyprenyl-6-methoxy-1,4-benzoquinone <=> 2-Polyprenyl-3-methyl-6-methoxy-1,4-benzoquinone. 2-Polyprenyl-6-methoxy-1,4-benzoquinone + S-Adenosyl-L-methionine <=> 2-Polyprenyl-3-methyl-6-methoxy-1,4-benzoquinone + S-Adenosyl-L-homocysteine (R08774). Catalysed by demethylmenaquinone methyltransferase / 2-methoxy-6-polyprenyl-1,4-benzoquinol methylase: ubiE.
- Links Ubiquinol and Ubiquinone. 2 Ubiquinol + Oxygen + 4 H+ <=> 2 Ubiquinone + 2 H2O + 4 H+ (R11325, EC 7.1.1.7). Catalysed by cytochrome bd ubiquinol oxidase subunit I: JHW48_01165, JHW48_08235; cytochrome bd ubiquinol oxidase subunit II: cydB (JHW48_01170), JHW48_08230.
- Carboxynorspermidine <=> Norspermidine. Carboxynorspermidine <=> Norspermidine + CO2 (R09082, EC 4.1.1.96). Catalysed by carboxynorspermidine decarboxylase: JHW48_14555.
- meso-2,6-Diaminoheptanedioate <=> UDP-N-acetylmuramoyl-L-alanyl-gamma-D-glutamyl-meso-2,6-diaminopimelate. ATP + UDP-N-acetylmuramoyl-L-alanyl-D-glutamate + meso-2,6-Diaminoheptanedioate <=> ADP + Orthophosphate + UDP-N-acetylmuramoyl-L-alanyl-gamma-D-glutamyl-meso-2,6-diaminopimelate (R02788, EC 6.3.2.13). Catalysed by UDP-N-acetylmuramoyl-L-alanyl-D-glutamate--2,6-diaminopimelate ligase: JHW48_12215.
- UDP-N-acetylmuramoyl-L-alanyl-gamma-D-glutamyl-meso-2,6-diaminopimelate <=> UDP-N-acetylmuramoyl-L-alanyl-D-glutamyl-6-carboxy-L-lysyl-D-alanyl-D-alanine. ATP + UDP-N-acetylmuramoyl-L-alanyl-gamma-D-glutamyl-meso-2,6-diaminopimelate + D-Alanyl-D-alanine <=> ADP + Orthophosphate + UDP-N-acetylmuramoyl-L-alanyl-D-glutamyl-6-carboxy-L-lysyl-D-alanyl-D-alanine (R04617, EC 6.3.2.10). Catalysed by UDP-N-acetylmuramoyl-tripeptide--D-alanyl-D-alanine ligase: murF (JHW48_12210).
- UDP-N-acetylmuramoyl-L-alanyl-D-glutamyl-6-carboxy-L-lysyl-D-alanyl-D-alanine <=> Undecaprenyl-diphospho-N-acetylmuramoyl-L-alanyl-D-glutamyl-meso-2,6-diaminopimeloyl-D-alanyl-D-alanine. UDP-N-acetylmuramoyl-L-alanyl-D-glutamyl-6-carboxy-L-lysyl-D-alanyl-D-alanine + di-trans,poly-cis-Undecaprenyl phosphate <=> UMP + Undecaprenyl-diphospho-N-acetylmuramoyl-L-alanyl-D-glutamyl-meso-2,6-diaminopimeloyl-D-alanyl-D-alanine (R05630, EC 2.7.8.13). Catalysed by phospho-N-acetylmuramoyl-pentapeptide-transferase: JHW48_12205.
- Undecaprenyl-diphospho-N-acetylmuramoyl-L-alanyl-D-glutamyl-meso-2,6-diaminopimeloyl-D-alanyl-D-alanine <=> Undecaprenyl-diphospho-N-acetylmuramoyl-(N-acetylglucosamine)-L-alanyl-D-glutamyl-meso-2,6-diaminopimeloyl-D-alanyl-D-alanine. Undecaprenyl-diphospho-N-acetylmuramoyl-L-alanyl-D-glutamyl-meso-2,6-diaminopimeloyl-D-alanyl-D-alanine + UDP-N-acetyl-alpha-D-glucosamine <=> Undecaprenyl-diphospho-N-acetylmuramoyl-(N-acetylglucosamine)-L-alanyl-D-glutamyl-meso-2,6-diaminopimeloyl-D-alanyl-D-alanine + UDP (R05032, EC 2.4.1.227). Catalysed by UDP-N-acetylglucosamine--N-acetylmuramyl-(pentapeptide) pyrophosphoryl-undecaprenol N-acetylglucosamine transferase: murG (JHW48_05440).
- UDP-glucose <=> D-Glucose 1-phosphate. UDP-glucose + H2O <=> UMP + D-Glucose 1-phosphate (R00287, EC 3.6.1.9). Catalysed by nucleoside triphosphate diphosphatase: mazG.
- Sucrose <=> D-Glucose + D-Fructose. Sucrose + H2O <=> D-Fructose + D-Glucose (R00801, EC 3.2.1.20). Catalysed by alpha-glucosidase: JHW48_01935, JHW48_03355, JHW48_15455.
- Sucrose <=> D-Fructose. Sucrose + Amylose <=> D-Fructose + Amylose (R01823, EC 2.4.1.4). Catalysed by amylosucrase: JHW48_01960.
- UDP-glucose <=> alpha,alpha'-Trehalose 6-phosphate. UDP-glucose + alpha-D-Glucose 6-phosphate <=> UDP + alpha,alpha'-Trehalose 6-phosphate (R02737, EC 2.4.1.15). Catalysed by trehalose 6-phosphate synthase: JHW48_01885.
- alpha,alpha'-Trehalose 6-phosphate <=> alpha,alpha-Trehalose. alpha,alpha'-Trehalose 6-phosphate + H2O <=> alpha,alpha-Trehalose + Orthophosphate (R02778, EC 3.1.3.12). Catalysed by trehalose 6-phosphate phosphatase: otsB (JHW48_01880).
- Cellobiose <=> D-Glucose. Cellobiose + H2O <=> 2 D-Glucose (R00306, EC 3.2.1.21). Catalysed by beta-glucosidase: JHW48_10230, JHW48_10450.
- Cellodextrin <=> Cellobiose. Cellodextrin + (n-2) H2O <=> (n-2) D-Glucose + Cellobiose (R02887, EC 3.2.1.21). Catalysed by beta-glucosidase: JHW48_10230, JHW48_10450.
- beta-D-Glucoside <=> D-Glucose. beta-D-Glucoside + H2O <=> D-Glucose + ROH (R03527, EC 3.2.1.21). Catalysed by beta-glucosidase: JHW48_10230, JHW48_10450.
- D-Glucuronolactone <=> D-Glucarate. D-Glucuronolactone + NAD+ + 2 H2O <=> D-Glucarate + NADH + H+ (R02957, EC 1.2.1.3). Catalysed by aldehyde dehydrogenase (NAD+): JHW48_12805, JHW48_14210, JHW48_15240.
- L-Arabinonate <=> 2-Dehydro-3-deoxy-L-arabinonate. L-Arabinonate <=> 2-Dehydro-3-deoxy-L-arabinonate + H2O (R02522, EC 4.2.1.25). Catalysed by L-arabonate dehydrase: JHW48_00915.
- O-Succinyl-L-homoserine <=> L-Homocysteine. O-Succinyl-L-homoserine + Hydrogen sulfide <=> L-Homocysteine + Succinate (R01288, EC 2.5.1.-). Catalysed by O-succinylhomoserine sulfhydrylase: metZ (JHW48_03470).
- Indole-3-acetaldehyde <=> Indole-3-acetate. Indole-3-acetaldehyde + NAD+ + H2O <=> Indole-3-acetate + NADH + H+ (R02678, EC 1.2.1.3). Catalysed by aldehyde dehydrogenase (NAD+): JHW48_12805, JHW48_14210, JHW48_15240.
- 4-Hydroxybenzoyl-CoA <=> 4-Hydroxybenzoate. 4-Hydroxybenzoyl-CoA + H2O <=> 4-Hydroxybenzoate + CoA (R01301, EC 3.1.2.23). Catalysed by 4-hydroxybenzoyl-CoA thioesterase: JHW48_01685.
- Phenylacetyl-CoA <=> Phenylacetic acid. Phenylacetyl-CoA + H2O <=> Phenylacetic acid + CoA (R09840, EC 3.1.2.-). Catalysed by acyl-CoA thioesterase: paaI (JHW48_16915).
- L-Formylkynurenine <=> Formylanthranilate. L-Formylkynurenine + H2O <=> Formylanthranilate + L-Alanine (R03936, EC 3.7.1.3). Catalysed by kynureninase: kynU.
- Anthranilate <=> L-Kynurenine. L-Kynurenine + H2O <=> Anthranilate + L-Alanine (R00987, EC 3.7.1.3). Catalysed by kynureninase: kynU.
- 3-Hydroxyanthranilate <=> Cinnavalininate. 2 3-Hydroxyanthranilate + 4 Oxygen <=> Cinnavalininate + 2 Superoxide + 2 Hydrogen peroxide + 2 H+ (R02670, EC 1.11.1.21, 1.11.1.6). Catalysed by catalase: JHW48_02865; catalase-peroxidase: katG.
- Nicotinate D-ribonucleotide <=> Nicotinate. Nicotinate D-ribonucleotide + Diphosphate + ADP + Orthophosphate <=> Nicotinate + 5-Phospho-alpha-D-ribose 1-diphosphate + ATP + H2O + H+ (R01724, EC 6.3.4.21). Catalysed by nicotinate phosphoribosyltransferase: pncB (JHW48_01355).
- Nicotinate <=> Nicotinamide. Nicotinamide + H2O <=> Nicotinate + Ammonia (R01268, EC 3.5.1.19). Catalysed by nicotinamidase/pyrazinamidase: pncA (JHW48_01360).
- Nicotinate D-ribonucleotide <=> Deamino-NAD+. Deamino-NAD+ + H2O <=> AMP + Nicotinate D-ribonucleotide (R03004, EC 3.6.1.9). Catalysed by nucleoside triphosphate diphosphatase: mazG.
- Nicotinate D-ribonucleotide <=> Nicotinate D-ribonucleoside. Nicotinate D-ribonucleotide + H2O <=> Nicotinate D-ribonucleoside + Orthophosphate (R03346, EC 3.1.3.5). Catalysed by 5'/3'-nucleotidase: surE; 5'-nucleotidase / UDP-sugar diphosphatase: JHW48_08140.
- Nicotinate D-ribonucleoside <=> Nicotinate. Nicotinate D-ribonucleoside + Orthophosphate <=> Nicotinate + alpha-D-Ribose 1-phosphate + H+ (R02295, EC 2.4.2.1). Catalysed by purine-nucleoside phosphorylase: JHW48_03220.
- NAD+ <=> NADP+. ATP + NAD+ <=> ADP + NADP+ (R00104, EC 2.7.1.23). Catalysed by NAD+ kinase: JHW48_10075.
- NAD+ <=> NADP+. NADPH + NAD+ + H+ <=> NADP+ + NADH + H+ (R13176, EC 7.1.1.1). Catalysed by proton-translocating NAD(P)+ transhydrogenase subunit alpha: JHW48_08960; proton-translocating NAD(P)+ transhydrogenase subunit beta: JHW48_08965.
- dGDP <=> dGTP. dGTP + Pyruvate <=> dGDP + Phosphoenolpyruvate (R01858, EC 2.7.1.40). Catalysed by pyruvate kinase: pyk.
- dGDP <=> dGMP. ATP + dGMP <=> ADP + dGDP (R02090, EC 2.7.4.8). Catalysed by guanylate kinase: gmk.
- dCDP <=> dCMP. ATP + dCMP <=> ADP + dCDP (R01665, EC 2.7.4.25). Catalysed by CMP/dCMP kinase: JHW48_11255.
- 4-Methyl-2-oxopentanoate <=> L-Leucine. L-Leucine + H2O + NAD+ <=> 4-Methyl-2-oxopentanoate + Ammonia + NADH + H+ (R01088, EC 1.4.1.9). Catalysed by leucine dehydrogenase: JHW48_11055.
- L-Alanine <=> Pyruvate. L-Alanine + NAD+ + H2O <=> Pyruvate + Ammonia + NADH + H+ (R00396, EC 1.4.1.1). Catalysed by alanine dehydrogenase: ald (JHW48_02930).
- L-Alanine <=> D-Alanine (R00401, EC 5.1.1.1). Catalysed by alanine racemase: alr (JHW48_08470).
- 2,3-Dihydroxytoluene <=> 2-Hydroxy-6-keto-2,4-heptadienoate. 2,3-Dihydroxytoluene + Oxygen <=> 2-Hydroxy-6-keto-2,4-heptadienoate (R04089, EC 1.13.11.2). Catalysed by catechol 2,3-dioxygenase: JHW48_06055.
- Formate <=> CO2. Formate + NAD+ <=> H+ + CO2 + NADH (R00519, EC 1.17.1.9). Catalysed by formate dehydrogenase major subunit: fdhF (JHW48_07990), fdnG (JHW48_17670); formate dehydrogenase iron-sulfur subunit: JHW48_07985, fdxH (JHW48_17675); formate dehydrogenase subunit delta: JHW48_08000; formate dehydrogenase subunit gamma: JHW48_07980, JHW48_17680.
- D-Arginine <=> 5-Guanidino-2-oxopentanoate. D-Arginine + 2-Oxo acid <=> 5-Guanidino-2-oxopentanoate + D-Amino acid (R02924, EC 2.6.1.21). Catalysed by D-alanine transaminase: JHW48_04010.
- Indole <=> L-Tryptophan. L-Serine + Indole <=> L-Tryptophan + H2O (R00674, EC 4.2.1.20). Catalysed by tryptophan synthase alpha chain: JHW48_08220; tryptophan synthase beta chain: trpB.
- 3-Dehydroshikimate <=> Shikimate. Shikimate + PQQ <=> 3-Dehydroshikimate + PQQH2 (R02415, EC 1.1.5.8). Catalysed by quinate dehydrogenase (quinone): JHW48_15610.
- 3-Dehydroshikimate <=> Shikimate. Shikimate + NAD+ <=> 3-Dehydroshikimate + NADH + H+ (R06847, EC 1.1.1.24). Catalysed by quinate/shikimate dehydrogenase (NAD+): JHW48_17335.
- Pyridoxal phosphate <=> Pyridoxamine phosphate. Pyridoxamine phosphate + H2O + Oxygen <=> Pyridoxal phosphate + Ammonia + Hydrogen peroxide (R00277, EC 1.4.3.5). Catalysed by pyridoxamine 5'-phosphate oxidase: pdxH.
- D-Glucono-1,5-lactone <=> D-Glucose. D-Glucose + Ubiquinone <=> D-Glucono-1,5-lactone + Ubiquinol (R06620, EC 1.1.5.2). Catalysed by quinoprotein glucose dehydrogenase: JHW48_10340.
- 2-Dehydro-3-deoxy-D-gluconate <=> (4S)-4,6-Dihydroxy-2,5-dioxohexanoate. 2-Dehydro-3-deoxy-D-gluconate + NAD+ <=> (4S)-4,6-Dihydroxy-2,5-dioxohexanoate + NADH + H+ (R01542, EC 1.1.1.127). Catalysed by 2-dehydro-3-deoxy-D-gluconate 5-dehydrogenase: kduD (JHW48_16520).
- O-Phospho-L-serine <=> L-Cysteine. O-Phospho-L-serine + Hydrogen sulfide <=> L-Cysteine + Orthophosphate (R07274, EC 2.5.1.47). Catalysed by cysteine synthase: JHW48_08705.
- Thiamine <=> 5-(2-Hydroxyethyl)-4-methylthiazole + 4-Amino-5-hydroxymethyl-2-methylpyrimidine. Thiamine + H2O <=> 4-Amino-5-hydroxymethyl-2-methylpyrimidine + 5-(2-Hydroxyethyl)-4-methylthiazole + H+ (R02133, EC 3.5.99.2). Catalysed by thiaminase (transcriptional activator TenA): JHW48_06895.
- 4-Amino-5-aminomethyl-2-methylpyrimidine <=> 4-Amino-5-hydroxymethyl-2-methylpyrimidine. 4-Amino-5-aminomethyl-2-methylpyrimidine + H2O <=> 4-Amino-5-hydroxymethyl-2-methylpyrimidine + Ammonia (R09993, EC 3.5.99.2). Catalysed by thiaminase (transcriptional activator TenA): JHW48_06895.
- Thymine <=> Thymidine. Thymidine + Orthophosphate <=> Thymine + 2-Deoxy-D-ribose 1-phosphate (R01570, EC 2.4.2.4). Catalysed by thymidine phosphorylase: JHW48_04680, JHW48_09855.
- Thymidine <=> dTMP. ATP + Thymidine <=> ADP + dTMP (R01567, EC 2.7.1.21). Catalysed by thymidine kinase: JHW48_07000.
- dTTP <=> dTMP. dTTP + H2O <=> dTMP + Diphosphate (R11323, EC 3.6.1.9, 3.6.1.-). Catalysed by nucleoside triphosphate diphosphatase: mazG; nucleoside triphosphate pyrophosphatase: maf.
- Thymidine <=> dTMP. dTMP + H2O <=> Thymidine + Orthophosphate (R01569, EC 3.1.3.5, 3.1.3.89). Catalysed by 5'/3'-nucleotidase: surE; 5'-nucleotidase: JHW48_00515; 5'-nucleotidase / UDP-sugar diphosphatase: JHW48_08140.
- 7,8-Diaminononanoate <=> 8-Amino-7-(carboxyamino)nonanoate. 7,8-Diaminononanoate + CO2 <=> 8-Amino-7-(carboxyamino)nonanoate (R12933, EC 6.3.3.3). Catalysed by dethiobiotin synthetase: JHW48_14395.
- 3-Hydroxypimeloyl-CoA <=> 3-Oxopimeloyl-CoA. 3-Hydroxypimeloyl-CoA + NAD+ <=> 3-Oxopimeloyl-CoA + NADH + H+ (R05305, EC 1.1.1.35). Catalysed by 3-hydroxyacyl-CoA dehydrogenase / enoyl-CoA hydratase / 3-hydroxybutyryl-CoA epimerase: JHW48_11425; 3-hydroxyacyl-CoA dehydrogenase: JHW48_14045.
- 3-Oxopimeloyl-CoA <=> Glutaryl-CoA. 3-Oxopimeloyl-CoA + CoA <=> Glutaryl-CoA + Acetyl-CoA (R05586, EC 2.3.1.16). Catalysed by acetyl-CoA acyltransferase: JHW48_14040.
- Biotin <=> Biotinyl-5'-AMP. ATP + Biotin <=> Diphosphate + Biotinyl-5'-AMP (R01074, EC 6.3.4.15). Catalysed by BirA family transcriptional regulator, biotin operon repressor / biotin---[acetyl-CoA-carboxylase] ligase: JHW48_06390.
- Biotinyl-5'-AMP <=> Holo-[carboxylase]. Biotinyl-5'-AMP + Apo-[carboxylase] <=> AMP + Holo-[carboxylase] (R05145, EC 6.3.4.15). Catalysed by BirA family transcriptional regulator, biotin operon repressor / biotin---[acetyl-CoA-carboxylase] ligase: JHW48_06390.
- (S)-Allantoin <=> (R)(-)-Allantoin (R03925, EC 5.1.99.3). Catalysed by allantoin racemase: JHW48_01975.
- (S)-Ureidoglycine <=> (S)-Ureidoglycolate. (S)-Ureidoglycine + H2O <=> (S)-Ureidoglycolate + Ammonia (R05554, EC 3.5.3.26). Catalysed by (S)-ureidoglycine aminohydrolase: JHW48_09595.
- (S)-Ureidoglycolate <=> Urea. (S)-Ureidoglycolate <=> Glyoxylate + Urea (R00776, EC 4.3.2.3). Catalysed by ureidoglycolate lyase: JHW48_02885.
- Urea <=> HCO3-. Urea + 2 H2O <=> HCO3- + 2 Ammonia (R13420, EC 3.5.1.5). Catalysed by urease subunit alpha: ureC (JHW48_02445); urease subunit beta: JHW48_02450; urease subunit gamma: JHW48_02455.
- HCO3- <=> CO2. HCO3- + H+ <=> CO2 + H2O (R10092, EC 4.2.1.1). Catalysed by carbonic anhydrase: JHW48_00640; carbonic anhydrase: JHW48_07565.
- Maltose <=> D-Glucose. Maltose + H2O <=> 2 D-Glucose (R00028, EC 3.2.1.20). Catalysed by alpha-glucosidase: JHW48_01935, JHW48_03355, JHW48_15455.
- 4a-Hydroxytetrahydrobiopterin <=> Dihydrobiopterin. 4a-Hydroxytetrahydrobiopterin <=> Dihydrobiopterin + H2O (R04734, EC 4.2.1.96). Catalysed by 4a-hydroxytetrahydrobiopterin dehydratase: JHW48_14570.
- L-Ornithine <=> L-Proline. L-Ornithine <=> L-Proline + Ammonia (R00671, EC 4.3.1.12). Catalysed by ornithine cyclodeaminase: JHW48_03065.
- Naringenin <=> Naringenin 7-O-beta-D-glucoside. Naringenin 7-O-beta-D-glucoside + H2O <=> Naringenin + beta-D-Glucose (R13081, EC 3.2.1.21). Catalysed by beta-glucosidase: JHW48_10230, JHW48_10450.
- (S)-3-Sulfolactate <=> 3-Sulfopyruvate. (S)-3-Sulfolactate + NAD+ <=> 3-Sulfopyruvate + NADH + H+ (R05693, EC 1.1.1.310). Catalysed by (S)-sulfolactate dehydrogenase: JHW48_16240.
- (2R)-3-Sulfolactate <=> 3-Sulfopyruvate. (2R)-3-Sulfolactate + NADP+ <=> 3-Sulfopyruvate + NADPH + H+ (R07137, EC 1.1.1.338). Catalysed by (2R)-3-sulfolactate dehydrogenase (NADP+): JHW48_16235.
- (2R)-3-Sulfolactate <=> Pyruvate. (2R)-3-Sulfolactate <=> Pyruvate + HSO3- (R07633, EC 4.4.1.24). Catalysed by (2R)-sulfolactate sulfo-lyase subunit alpha: JHW48_16260; (2R)-sulfolactate sulfo-lyase subunit beta: JHW48_16255.
- (S)-4-Hydroxymandelonitrile <=> Dhurrin. Dhurrin + H2O <=> (S)-4-Hydroxymandelonitrile + beta-D-Glucose (R10035, EC 3.2.1.21). Catalysed by beta-glucosidase: JHW48_10230, JHW48_10450.
- Formaldehyde <=> S-(Hydroxymethyl)glutathione. Glutathione + Formaldehyde <=> S-(Hydroxymethyl)glutathione (R06982, EC 4.4.1.22). Catalysed by S-(hydroxymethyl)glutathione synthase: gfa (JHW48_00140).
- S-(Hydroxymethyl)glutathione <=> S-Formylglutathione. S-(Hydroxymethyl)glutathione + NAD+ <=> S-Formylglutathione + NADH + H+ (R06983, EC 1.1.1.284). Catalysed by S-(hydroxymethyl)glutathione dehydrogenase / alcohol dehydrogenase: JHW48_00135.
- S-Formylglutathione <=> Formate. S-Formylglutathione + H2O <=> Formate + Glutathione (R00527, EC 3.1.2.12). Catalysed by S-formylglutathione hydrolase: fghA (JHW48_00120).
- Molybdoenzyme molybdenum cofactor <=> Guanylyl molybdenum cofactor. Molybdoenzyme molybdenum cofactor + GTP <=> Guanylyl molybdenum cofactor + Diphosphate (R11581, EC 2.7.7.77). Catalysed by molybdenum cofactor guanylyltransferase: mobA (JHW48_01525).
- Molybdoenzyme molybdenum cofactor <=> Cytidylyl molybdenum cofactor. Molybdoenzyme molybdenum cofactor + CTP <=> Cytidylyl molybdenum cofactor + Diphosphate (R11582, EC 2.7.7.76). Catalysed by molybdenum cofactor cytidylyltransferase: JHW48_07910.
- 5-Oxoproline <=> L-Glutamate. ATP + 5-Oxoproline + 2 H2O <=> ADP + Orthophosphate + L-Glutamate (R00251, EC 3.5.2.9). Catalysed by 5-oxoprolinase (ATP-hydrolysing) subunit A: JHW48_17835.
- Propanoate <=> Propanoyl-CoA. ATP + Propanoate + CoA <=> AMP + Diphosphate + Propanoyl-CoA (R00925, EC 6.2.1.1, 6.2.1.17). Catalysed by acetyl-CoA synthetase: acs, JHW48_10105, JHW48_11990; propionyl-CoA synthetase: JHW48_09870.
- Propanoate <=> Propanoyl phosphate. ATP + Propanoate <=> ADP + Propanoyl phosphate (R01353, EC 2.7.2.1). Catalysed by acetate kinase: JHW48_03795.
- D-Tagatose 6-phosphate <=> D-Tagatose 1,6-bisphosphate. D-Tagatose 6-phosphate + ATP <=> D-Tagatose 1,6-bisphosphate + ADP (R03236, EC 2.7.1.11). Catalysed by 6-phosphofructokinase 2: JHW48_13195.
- D-Tagatose 6-phosphate <=> D-Tagatose 1,6-bisphosphate. CTP + D-Tagatose 6-phosphate <=> CDP + D-Tagatose 1,6-bisphosphate (R03237, EC 2.7.1.11). Catalysed by 6-phosphofructokinase 2: JHW48_13195.
- D-Tagatose 6-phosphate <=> D-Tagatose 1,6-bisphosphate. UTP + D-Tagatose 6-phosphate <=> UDP + D-Tagatose 1,6-bisphosphate (R03238, EC 2.7.1.11). Catalysed by 6-phosphofructokinase 2: JHW48_13195.
- D-Tagatose 6-phosphate <=> D-Tagatose 1,6-bisphosphate. ITP + D-Tagatose 6-phosphate <=> IDP + D-Tagatose 1,6-bisphosphate (R03239, EC 2.7.1.11). Catalysed by 6-phosphofructokinase 2: JHW48_13195.
- myo-Inositol 4-phosphate <=> myo-Inositol. myo-Inositol 4-phosphate + H2O <=> myo-Inositol + Orthophosphate (R01186, EC 3.1.3.25). Catalysed by myo-inositol-1(or 4)-monophosphatase: JHW48_00420, JHW48_02215, JHW48_07655.
- 4-Aminobutyraldehyde <=> 4-Aminobutanoate. 4-Aminobutyraldehyde + NADP+ + H2O <=> 4-Aminobutanoate + NADPH + H+ (R01986, EC 1.2.1.3). Catalysed by aldehyde dehydrogenase (NAD+): JHW48_12805, JHW48_14210, JHW48_15240.
- 4-Aminobutyraldehyde <=> 4-Aminobutanoate. 4-Aminobutyraldehyde + NAD+ + H2O <=> 4-Aminobutanoate + NADH + H+ (R02549, EC 1.2.1.3). Catalysed by aldehyde dehydrogenase (NAD+): JHW48_12805, JHW48_14210, JHW48_15240.
- Carboxyspermidine <=> Spermidine. Carboxyspermidine <=> Spermidine + CO2 (R09081, EC 4.1.1.96). Catalysed by carboxynorspermidine decarboxylase: JHW48_14555.
- 3,4-Dihydroxymandelaldehyde <=> 3,4-Dihydroxyphenylethyleneglycol. 3,4-Dihydroxyphenylethyleneglycol + NAD+ <=> 3,4-Dihydroxymandelaldehyde + NADH + H+ (R04880, EC 1.1.1.1). Catalysed by S-(hydroxymethyl)glutathione dehydrogenase / alcohol dehydrogenase: JHW48_00135.
- Creatinine <=> N-Methylhydantoin. Creatinine + H2O <=> N-Methylhydantoin + Ammonia (R02922, EC 3.5.4.21). Catalysed by cytosine/creatinine deaminase: JHW48_12955.
- L-Glutamate 5-semialdehyde <=> L-Glutamate. L-Glutamate 5-semialdehyde + NAD+ + H2O <=> L-Glutamate + NADH + H+ (R00245, EC 1.2.1.88). Catalysed by RHH-type transcriptional regulator, proline utilization regulon repressor / proline dehydrogenase / delta 1-pyrroline-5-carboxylate dehydrogenase: putA.
- 3'-Phosphoadenylyl sulfate <=> Adenylyl sulfate. 3'-Phosphoadenylyl sulfate + H2O <=> Adenylyl sulfate + Orthophosphate (R00508, EC 3.1.3.7). Catalysed by 3'(2'), 5'-bisphosphate nucleotidase: cysQ (JHW48_01280).
- D-Galactose <=> D-Galactono-1,4-lactone. D-Galactose + NAD+ <=> D-Galactono-1,4-lactone + NADH + H+ (R01094, EC 1.1.1.48). Catalysed by D-galactose 1-dehydrogenase: JHW48_00910, JHW48_17205.
- D-Galactose <=> D-Galactono-1,4-lactone. D-Galactose + NADP+ <=> D-Galactono-1,4-lactone + NADPH + H+ (R01097, EC 1.1.1.48). Catalysed by D-galactose 1-dehydrogenase: JHW48_00910, JHW48_17205.
- UDP-L-arabinose <=> UDP-L-arabinofuranose (R09009, EC 5.4.99.9). Catalysed by UDP-galactopyranose mutase: glf.
- Lactose <=> alpha-D-Glucose + D-Galactose. Lactose + H2O <=> alpha-D-Glucose + D-Galactose (R01678, EC 3.2.1.23). Catalysed by beta-galactosidase: JHW48_17215.
- Raffinose <=> Sucrose. Raffinose + H2O <=> D-Galactose + Sucrose (R01103, EC 3.2.1.22). Catalysed by alpha-galactosidase: JHW48_17175.
- Melibiose <=> D-Glucose. Melibiose + H2O <=> D-Galactose + D-Glucose (R01101, EC 3.2.1.22). Catalysed by alpha-galactosidase: JHW48_17175.
- D-Gal alpha 1->6D-Gal alpha 1->6D-Glucose <=> D-Galactose. D-Gal alpha 1->6D-Gal alpha 1->6D-Glucose + H2O <=> D-Galactose + Melibiose (R05549, EC 3.2.1.22). Catalysed by alpha-galactosidase: JHW48_17175.
- Raffinose <=> Stachyose. Stachyose + H2O <=> Raffinose + D-Galactose (R03634, EC 3.2.1.22). Catalysed by alpha-galactosidase: JHW48_17175.
- sn-Glycerol 3-phosphate <=> Glycerone phosphate. sn-Glycerol 3-phosphate + NAD+ <=> Glycerone phosphate + NADH + H+ (R00842, EC 1.1.1.94). Catalysed by glycerol-3-phosphate dehydrogenase (NAD(P)+): JHW48_13985.
- sn-Glycerol 3-phosphate <=> Glycerone phosphate. sn-Glycerol 3-phosphate + NADP+ <=> Glycerone phosphate + NADPH + H+ (R00844, EC 1.1.1.94). Catalysed by glycerol-3-phosphate dehydrogenase (NAD(P)+): JHW48_13985.
- sn-Glycerol 3-phosphate <=> Glycerol. ATP + Glycerol <=> ADP + sn-Glycerol 3-phosphate (R00847, EC 2.7.1.30). Catalysed by glycerol kinase: glpK (JHW48_17090).
- sn-Glycerol 3-phosphate <=> Glycerone phosphate. sn-Glycerol 3-phosphate + FAD <=> Glycerone phosphate + FADH2 (R00848, EC 1.1.5.3). Catalysed by glycerol-3-phosphate dehydrogenase: glpD (JHW48_17055).
- sn-Glycerol 3-phosphate <=> 1-Acyl-sn-glycerol 3-phosphate. Acyl phosphate + sn-Glycerol 3-phosphate <=> 1-Acyl-sn-glycerol 3-phosphate + Orthophosphate (R12241, EC 2.3.1.275). Catalysed by acyl phosphate:glycerol-3-phosphate acyltransferase: plsY (JHW48_02020).
- N-Acetyl-D-glucosamine 6-phosphate <=> D-Glucosamine 6-phosphate. N-Acetyl-D-glucosamine 6-phosphate + H2O <=> D-Glucosamine 6-phosphate + Acetate (R02059, EC 3.5.1.25). Catalysed by N-acetylglucosamine-6-phosphate deacetylase: JHW48_15800.
- Lactosylceramide <=> Globotriaosylceramide. H2O + Globotriaosylceramide <=> D-Galactose + Lactosylceramide (R05961, EC 3.2.1.22). Catalysed by alpha-galactosidase: JHW48_17175.
- 5-Dehydro-4-deoxy-D-glucuronate <=> (4S)-4,6-Dihydroxy-2,5-dioxohexanoate (R04383, EC 5.3.1.17). Catalysed by 4-deoxy-L-threo-5-hexosulose-uronate ketol-isomerase: kduI (JHW48_16525).
- 4-Deoxy-L-threo-hex-4-enopyranuronate <=> 5-Dehydro-4-deoxy-D-glucuronate (R13196, EC 4.2.99.25). Catalysed by unsaturated pyranuronate lyase: JHW48_16530.
- CDP-diacylglycerol <=> Phosphatidylglycerophosphate. CDP-diacylglycerol + sn-Glycerol 3-phosphate <=> CMP + Phosphatidylglycerophosphate (R01801, EC 2.7.8.5). Catalysed by CDP-diacylglycerol---glycerol-3-phosphate 3-phosphatidyltransferase: pgsA (JHW48_02175).
- Phosphatidylglycerophosphate <=> Phosphatidylglycerol. Phosphatidylglycerophosphate + H2O <=> Phosphatidylglycerol + Orthophosphate (R02029, EC 3.1.3.27). Catalysed by phosphatidylglycerophosphatase A: JHW48_08560.
- Cardiolipin <=> Phosphatidylglycerol. 2 Phosphatidylglycerol <=> Cardiolipin + Glycerol (R07390, EC 2.7.8.-). Catalysed by cardiolipin synthase A/B: cls (JHW48_14575), JHW48_17540.
- D-Glucose 6-phosphate <=> D-Glucose. ATP + D-Glucose <=> ADP + D-Glucose 6-phosphate (R00299, EC 2.7.1.2). Catalysed by glucokinase: JHW48_00475.
- D-Glucose 6-phosphate <=> D-Fructose 6-phosphate (R00771, EC 5.3.1.9). Catalysed by glucose-6-phosphate isomerase: pgi.
- D-Ornithine <=> 5-Amino-2-oxopentanoic acid. D-Ornithine + 2-Oxo acid <=> 5-Amino-2-oxopentanoic acid + D-Amino acid (R02459, EC 2.6.1.21). Catalysed by D-alanine transaminase: JHW48_04010.
- Lactosylceramide <=> Glucosylceramide. Lactosylceramide + H2O <=> Glucosylceramide + D-Galactose (R03355, EC 3.2.1.23). Catalysed by beta-galactosidase: JHW48_17215.
- Glutathione <=> Cys-Gly. Glutathione + H2O <=> Cys-Gly + L-Glutamate (R00494, EC 3.4.19.13). Catalysed by gamma-glutamyltranspeptidase / glutathione hydrolase: ggt (JHW48_05390), JHW48_07675, JHW48_15295.
- Cys-Gly <=> Glycine + L-Cysteine. Cys-Gly + H2O <=> L-Cysteine + Glycine (R00899, EC 3.4.11.1, 3.4.11.2). Catalysed by leucyl aminopeptidase: JHW48_00630, JHW48_02395; aminopeptidase N: pepN (JHW48_08950).
- Glutathione <=> (5-L-Glutamyl)-L-amino acid. Glutathione + L-Amino acid <=> Cys-Gly + (5-L-Glutamyl)-L-amino acid (R01262, EC 2.3.2.2). Catalysed by gamma-glutamyltranspeptidase / glutathione hydrolase: ggt, JHW48_07675, JHW48_15295.
- Glutathione <=> R-S-Glutathione. RX + Glutathione <=> Halide + R-S-Glutathione (R03522, EC 2.5.1.18). Catalysed by glutathione S-transferase: JHW48_00775, JHW48_01480, JHW48_05260, JHW48_08285, JHW48_11415, JHW48_15145.
- R-S-Glutathione <=> R-S-Cysteinylglycine. R-S-Glutathione + H2O <=> R-S-Cysteinylglycine + L-Glutamate (R03916, EC 2.3.2.2). Catalysed by gamma-glutamyltranspeptidase / glutathione hydrolase: ggt, JHW48_07675, JHW48_15295.

The pathway described above: Metabolic pathways - Paracoccus aestuarii
KEGG pathway paex01100
